filtered-Reactions.tbl (DriesClose/Validation-PaRMMoSaHN): L-tyrosine degradation IV (to 4-methylphenol)
Organism: an organism or community that the file does not name
3 reactions and 2 genes.

1. L-Tryptophan:2-oxoglutarate aminotransferase, EC 2.6.1.1, 2.6.1.57, 2.6.1.27
   2-Oxoglutarate + L-Tryptophan <-> L-Glutamate + Indolepyruvate  (cytosol)
   Genes: BPNJPA_14310

2. 5-Hydroxy-L-tryptophan:2-oxoglutarate aminotransferase, EC 2.6.1.1, 2.6.1.57, 2.6.1.27
   2-Oxoglutarate + 5-Hydroxy-L-tryptophan <-> L-Glutamate + 5-Hydroxyindolepyruvate  (cytosol)
   Genes: BPNJPA_14310

3. 4-hydroxyphenylacetate carboxy-lyase, EC 4.1.1.83
   H+ + 4-Hydroxyphenylacetate -> CO2 + p-Cresol  (cytosol)
   Genes: BPNJPA_12550

Genes: BPNJPA_14310, BPNJPA_12550